Glyoxylate Metabolism in an organism or community that the file does not name
Subsystem of iNRG857_1313 (pascalaldo/bigg_models_data), a genome-scale metabolic model of an organism or community that the file does not name. It holds 4 reactions and 4 genes.
The model file names no subsystems; reactions are grouped by the subsystem or pathway that their identifiers have in BiGG, VMH, KEGG or MetaCyc, so a group may be only a fragment of its pathway.

1. glyoxalate carboligase (GLXCL), EC 4.1.1.47
   2 Glyoxylate + H+ → 2-Hydroxy-3-oxopropanoate + CO2  (cytosol)
   Genes: NRG857_02400

2. glycerate kinase (GLYCK), EC 2.7.1.31
   ATP + (R)-Glycerate → 3-Phospho-D-glycerate + ADP + H+  (cytosol)
   Genes: NRG857_02430

3. Glycolate dehydrogenase (NAD) (GLYCLTDx), EC 1.1.1.26, 1.1.1.29, 1.1.1.79
   Glyoxylate + H+ + NADH → Glycolate + NAD+  (cytosol)
   Genes: NRG857_17690 or NRG857_04980

4. Glycolate dehydrogenase (NADP) (GLYCLTDy), EC 1.1.1.79
   Glyoxylate + H+ + NADPH → Glycolate + NADP+  (cytosol)
   Genes: NRG857_04980 or NRG857_17690